Alcanivorax-pacificus (paromita98/RECONSTRUCTION-OF-GENOME-SCALE-METABOLIC-MODEL): NAD salvage pathway I (PNC VI cycle)
Organism: Isoalcanivorax pacificus
9 reactions and 2 genes.

1. NAD+ phosphohydrolase (rxn00076_c0), EC 3.6.1.23, 3.6.1.9, 3.6.1.19
   H2O + NAD => 2 H+ + AMP + Nicotinamide ribonucleotide  (cytosol)
   Genes: NZ_CP004387_1_87064_86627

2. ATP:nicotinamide-nucleotide adenylyltransferase (rxn00105_c0), EC 2.7.7.18
   ATP + Nicotinamide ribonucleotide <=> PPi + NAD  (cytosol)

3. Nicotinamide amidohydrolase (rxn00938_c0), EC 3.5.1.19
   H2O + Nicotinamide => NH3 + Niacin  (cytosol)

4. Nicotinate D-ribonucleotide:diphosphate phosphoribosyltransferase (rxn01265_c0), EC 6.3.4.21, 2.4.2.11
   PRPP + Niacin => PPi + Nicotinate ribonucleotide  (cytosol)

5. ATP:nicotinamide-nucleotide adenylyltransferase (rxn02155_c0), EC 2.7.7.18
   ATP + Nicotinate ribonucleotide <=> PPi + Deamido-NAD  (cytosol)

6. deamido-NAD+:ammonia ligase (AMP-forming) (rxn00138_c0), EC 6.3.5.1
   NH3 + ATP + Deamido-NAD => PPi + 2 H+ + NAD + AMP  (cytosol)
   Genes: NZ_CP004387_1_697360_698970

7. Deamido-NAD+:L-glutamine amido-ligase (AMP-forming) (rxn00190_c0), EC 6.3.5.1
   H2O + ATP + L-Glutamine + Deamido-NAD => PPi + 2 H+ + NAD + L-Glutamate + AMP  (cytosol)
   Genes: NZ_CP004387_1_697360_698970

8. Deamino-NAD+ nucleotidohydrolase (rxn02154_c0), EC 3.6.1.23, 3.6.1.9, 3.6.1.19
   H2O + Deamido-NAD => 2 H+ + AMP + Nicotinate ribonucleotide  (cytosol)
   Genes: NZ_CP004387_1_87064_86627

9. nicotinic acid mononucleotide pyrophosphorylase (rxn08981_c0), EC 6.3.4.21, 2.4.2.11
   H2O + ATP + PRPP + Niacin => PPi + Phosphate + H+ + ADP + Nicotinate ribonucleotide  (cytosol)

Genes: NZ_CP004387_1_87064_86627, NZ_CP004387_1_697360_698970